Lactobacillus rhamnosus strain CNCM-I-3698 (Tjmoutinho/Lactobacillus): Purine metabolism
Organism: Lacticaseibacillus rhamnosus
52 reactions and 39 genes.
The model file names no subsystems; reactions are grouped by the subsystem or pathway that their identifiers have in BiGG, VMH, KEGG or MetaCyc, so a group may be only a fragment of its pathway.

1. ATP phosphohydrolase (protein-secreting) (rxn00062_c), EC 3.6.1.15, 3.6.1.3, 3.6.1.5
   H2O + ATP => ADP + Phosphate + H+  (cytosol)
   Genes: 47715__SBML_DOTZSBML_DOT__peg_._2403 or 47715__SBML_DOTZSBML_DOT__peg_._2572

2. guanosine-3',5'-bis(diphosphate) 3'-diphosphohydrolase (rxn00242_c), EC 3.1.7.2
   H2O + Guanosine 3',5'-bis(diphosphate) => PPi + GDP  (cytosol)
   Genes: 47715__SBML_DOTZSBML_DOT__peg_._793

3. ATP:AMP phosphotransferase (rxn00097_c), EC 2.7.4.3
   ATP + AMP + H+ <=> 2 ADP  (cytosol)
   Genes: 47715__SBML_DOTZSBML_DOT__peg_._422

4. 2'-Deoxyguanosine 5'-triphosphate:oxydized-thioredoxin 2'-oxidoreductase (rxn05234_c), EC 1.17.4.2
   GTP + trdrd => H2O + dGTP + trdox  (cytosol)
   Genes: 47715__SBML_DOTZSBML_DOT__peg_._1861

5. ATP:dGDP phosphotransferase (rxn01353_c), EC 2.7.4.6
   ATP + dGDP <=> ADP + dGTP  (cytosol)
   Genes: 47715__SBML_DOTZSBML_DOT__peg_._1528

6. ATP:deoxyguanosine 5'-phosphotransferase (rxn01444_c), EC 2.7.1.113
   ATP + Deoxyguanosine <=> ADP + H+ + dGMP  (cytosol)
   Genes: (47715__SBML_DOTZSBML_DOT__peg_._1326 and 47715__SBML_DOTZSBML_DOT__peg_._1326) or 47715__SBML_DOTZSBML_DOT__peg_._1326

7. ATP:(d)GMP phosphotransferase (rxn01509_c), EC 2.7.4.12, 2.7.4.8
   ATP + H+ + dGMP <=> ADP + dGDP  (cytosol)
   Genes: 47715__SBML_DOTZSBML_DOT__peg_._883 or 47715__SBML_DOTZSBML_DOT__peg_._883

8. 5-phosphoribosylamine:diphosphate phospho-alpha-D-ribosyltransferase (glutamate-amidating) (rxn00790_c), EC 2.4.2.14
   H2O + L-Glutamine + PRPP => PPi + L-Glutamate + H+ + 5-Phosphoribosylamine  (cytosol)
   Genes: 47715__SBML_DOTZSBML_DOT__peg_._1013 or 47715__SBML_DOTZSBML_DOT__peg_._2977

9. 5-Phospho-D-ribosylamine:glycine ligase (ADP-forming) (rxn02895_c), EC 6.3.4.13
   ATP + Glycine + 5-Phosphoribosylamine => ADP + Phosphate + H+ + GAR  (cytosol)
   Genes: 47715__SBML_DOTZSBML_DOT__peg_._1009

10. 10-Formyltetrahydrofolate:5'-phosphoribosylglycinamide formyltransferase (rxn03004_c), EC 2.1.2.2
   10-Formyltetrahydrofolate + GAR <=> H+ + Tetrahydrofolate + N-Formyl-GAR  (cytosol)
   Genes: 47715__SBML_DOTZSBML_DOT__peg_._1011 or 47715__SBML_DOTZSBML_DOT__peg_._1011

11. 10-Formyltetrahydrofolate:5'-phosphoribosyl-5-amino-4-imidazolecarboxamide formyltransferase (rxn03137_c), EC 2.1.2.3
   10-Formyltetrahydrofolate + AICAR <=> Tetrahydrofolate + FAICAR  (cytosol)
   Genes: 47715__SBML_DOTZSBML_DOT__peg_._1010 and 47715__SBML_DOTZSBML_DOT__peg_._1010

12. IMP 1,2-hydrolase (decyclizing) (rxn00832_c), EC 2.1.2.3, 3.5.4.10
   H2O + IMP <=> FAICAR  (cytosol)
   Genes: 47715__SBML_DOTZSBML_DOT__peg_._1010 and 47715__SBML_DOTZSBML_DOT__peg_._1010

13. 5'-Phosphoribosylformylglycinamide:L-glutamine amido-ligase (ADP-forming) (rxn03084_c), EC 6.3.5.3
   H2O + ATP + L-Glutamine + N-Formyl-GAR => ADP + Phosphate + L-Glutamate + H+ + 5'-Phosphoribosylformylglycinamidine  (cytosol)
   Genes: 47715__SBML_DOTZSBML_DOT__peg_._1014 and 47715__SBML_DOTZSBML_DOT__peg_._1015 and 47715__SBML_DOTZSBML_DOT__peg_._1016

14. 2-(Formamido)-N1-(5-phosphoribosyl)acetamidine cyclo-ligase (ADP-forming) (rxn02937_c), EC 6.3.3.1
   ATP + 5'-Phosphoribosylformylglycinamidine <=> ADP + Phosphate + H+ + AIR  (cytosol)
   Genes: 47715__SBML_DOTZSBML_DOT__peg_._1012 or 47715__SBML_DOTZSBML_DOT__peg_._1012

15. ATP:GDP phosphotransferase (rxn00237_c), EC 2.7.4.6
   ATP + GDP <=> ADP + GTP  (cytosol)
   Genes: 47715__SBML_DOTZSBML_DOT__peg_._1528

16. guanosine:phosphate alpha-D-ribosyltransferase (rxn01548_c), EC 2.4.2.1, 2.4.2.15
   Phosphate + Guanosine <=> Guanine + Ribose 1-phosphate  (cytosol)
   Genes: 47715__SBML_DOTZSBML_DOT__peg_._2449

17. GMP:diphosphate 5-phospho-alpha-D-ribosyltransferase (rxn00915_c), EC 2.4.2.22, 2.4.2.7, 2.4.2.8
   PRPP + Guanine => PPi + H+ + GMP  (cytosol)
   Genes: 47715__SBML_DOTZSBML_DOT__peg_._2469

18. inosine-5'-phosphate:NADP+ oxidoreductase (aminating) (rxn00837_c), EC 1.6.6.8, 1.7.1.7
   NADPH + 2 H+ + GMP => NADP + NH3 + IMP  (cytosol)
   Genes: 47715__SBML_DOTZSBML_DOT__peg_._2166

19. IMP:L-aspartate ligase (GDP-forming) (rxn00838_c), EC 6.3.4.4
   GTP + L-Aspartate + IMP => Phosphate + GDP + 2 H+ + Adenylosuccinate  (cytosol)
   Genes: 47715__SBML_DOTZSBML_DOT__peg_._1871

20. N6-(1,2-dicarboxyethyl)AMP AMP-lyase (fumarate-forming) (rxn00800_c), EC 4.3.2.2
   Adenylosuccinate <=> AMP + Fumarate  (cytosol)
   Genes: 47715__SBML_DOTZSBML_DOT__peg_._1232 or 47715__SBML_DOTZSBML_DOT__peg_._1232

21. 1-(5'-Phosphoribosyl)-5-amino-4-(N-succinocarboxamide)-imidazole AMP-lyase (rxn03136_c), EC 4.3.2.2
   SAICAR <=> H+ + Fumarate + AICAR  (cytosol)
   Genes: 47715__SBML_DOTZSBML_DOT__peg_._1232 or 47715__SBML_DOTZSBML_DOT__peg_._1232

22. IMP:NAD+ oxidoreductase (rxn00834_c), EC 1.1.1.205
   H2O + NAD + IMP <=> NADH + H+ + XMP  (cytosol)
   Genes: 47715__SBML_DOTZSBML_DOT__peg_._1758

23. ATP:GMP phosphotransferase (rxn00239_c), EC 2.7.4.8
   ATP + H+ + GMP <=> ADP + GDP  (cytosol)
   Genes: 47715__SBML_DOTZSBML_DOT__peg_._883 or 47715__SBML_DOTZSBML_DOT__peg_._883

24. Deoxyguanosine:orthophosphate ribosyltransferase (rxn01446_c), EC 2.4.2.1, 2.4.2.4
   Phosphate + Deoxyguanosine <=> Guanine + deoxyribose-1-phosphate  (cytosol)
   Genes: 47715__SBML_DOTZSBML_DOT__peg_._2449

25. Guanine aminohydrolase (rxn01225_c), EC 3.5.4.3
   H2O + H+ + Guanine => NH3 + XAN  (cytosol)
   Genes: 47715__SBML_DOTZSBML_DOT__peg_._1246 or 47715__SBML_DOTZSBML_DOT__peg_._156

26. XMP:pyrophosphate phosphoribosyltransferase (rxn01544_c), EC 2.4.2.22, 2.4.2.8
   PRPP + XAN => PPi + H+ + XMP  (cytosol)
   Genes: 47715__SBML_DOTZSBML_DOT__peg_._2469 or 47715__SBML_DOTZSBML_DOT__peg_._1229

27. Xanthosine:orthophosphate ribosyltransferase (rxn01649_c), EC 2.4.2.-, 2.4.2.1
   Phosphate + Xanthosine <=> XAN + Ribose 1-phosphate  (cytosol)
   Genes: 47715__SBML_DOTZSBML_DOT__peg_._2449

28. inosine:phosphate alpha-D-ribosyltransferase (rxn01358_c), EC 2.4.2.1, 2.4.2.15
   Phosphate + Inosine <=> HYXN + Ribose 1-phosphate  (cytosol)
   Genes: 47715__SBML_DOTZSBML_DOT__peg_._2449

29. IMP:diphosphate phospho-D-ribosyltransferase (rxn00836_c), EC 2.4.2.8
   PRPP + HYXN => PPi + H+ + IMP  (cytosol)
   Genes: 47715__SBML_DOTZSBML_DOT__peg_._2469

30. Deoxyinosine:orthophosphate ribosyltransferase (rxn01985_c), EC 2.4.2.1, 2.4.2.4
   Phosphate + Deoxyinosine <=> HYXN + deoxyribose-1-phosphate  (cytosol)
   Genes: 47715__SBML_DOTZSBML_DOT__peg_._2449

31. Deoxyadenosine:orthophosphate ribosyltransferase (rxn01859_c), EC 2.4.2.1
   Phosphate + Deoxyadenosine <=> Adenine + deoxyribose-1-phosphate  (cytosol)
   Genes: 47715__SBML_DOTZSBML_DOT__peg_._2449

32. AMP:diphosphate phospho-D-ribosyltransferase (rxn00139_c), EC 2.4.2.7, 2.4.2.8
   PRPP + Adenine => PPi + AMP + H+  (cytosol)
   Genes: 47715__SBML_DOTZSBML_DOT__peg_._808

33. Adenosine:phosphate alpha-D-ribosyltransferase (rxn01138_c), EC 2.4.2.1
   Phosphate + Adenosine <=> Adenine + Ribose 1-phosphate  (cytosol)
   Genes: 47715__SBML_DOTZSBML_DOT__peg_._2449

34. urate-3-ribonucleoside:phosphate D-ribosyltransferase (rxn06205_c), EC 2.4.2.16
   Phosphate + Urate-3-ribonucleoside <=> Urate + Ribose 1-phosphate  (cytosol)
   Genes: 47715__SBML_DOTZSBML_DOT__peg_._155

35. 1-(5-Phosphoribosyl)-5-amino-4-carboxyimidazole:L-aspartate ligase (ADP-forming) (rxn03147_c), EC 6.3.2.6
   ATP + L-Aspartate + 5'-Phosphoribosyl-4-carboxy-5-aminoimidazole => ADP + Phosphate + H+ + SAICAR  (cytosol)
   Genes: 47715__SBML_DOTZSBML_DOT__peg_._1017 or 47715__SBML_DOTZSBML_DOT__peg_._1012

36. ATP:IDP phosphotransferase (rxn00515_c), EC 2.7.4.6
   ATP + IDP <=> ADP + ITP  (cytosol)
   Genes: 47715__SBML_DOTZSBML_DOT__peg_._1528

37. ADPribose ribophosphohydrolase (rxn00775_c), EC 3.6.1.-, 3.6.1.13, 3.6.1.21
   H2O + ADPribose => AMP + 2 H+ + ribose-5-phosphate  (cytosol)
   Genes: 47715__SBML_DOTZSBML_DOT__peg_._1400 or 47715__SBML_DOTZSBML_DOT__peg_._699

38. ATP:deoxyadenosine 5'-phosphotransferase (rxn01508_c), EC 2.7.1.76
   ATP + Deoxyadenosine <=> ADP + H+ + dAMP  (cytosol)
   Genes: 47715__SBML_DOTZSBML_DOT__peg_._1326 and 47715__SBML_DOTZSBML_DOT__peg_._1326

39. ATP:dAMP phosphotransferase (rxn01127_c), EC 2.7.4.11, 2.7.4.3
   ATP + H+ + dAMP <=> ADP + dADP  (cytosol)
   Genes: 47715__SBML_DOTZSBML_DOT__peg_._422

40. ATP:dADP phosphotransferase (rxn00839_c), EC 2.7.4.6
   ATP + dADP <=> ADP + dATP  (cytosol)
   Genes: 47715__SBML_DOTZSBML_DOT__peg_._1528

41. 2'-Deoxyadenosine 5'-diphosphate:oxidized-thioredoxin 2'-oxidoreductase (rxn05231_c), EC 1.17.4.1
   ADP + trdrd => H2O + dADP + trdox  (cytosol)
   Genes: 47715__SBML_DOTZSBML_DOT__peg_._1518 and 47715__SBML_DOTZSBML_DOT__peg_._726 and 47715__SBML_DOTZSBML_DOT__peg_._727

42. ATP:GTP 3'-diphosphotransferase (rxn00303_c), EC 2.7.6.5
   ATP + GTP <=> AMP + 2 H+ + Guanosine 5'-triphosphate,3'-diphosphate  (cytosol)
   Genes: 47715__SBML_DOTZSBML_DOT__peg_._793 or 47715__SBML_DOTZSBML_DOT__peg_._2157

43. ATP diphosphate-lyase (cyclizing; 3',5'-cyclic-AMP-forming) (rxn00065_c), EC 4.6.1.1
   ATP => PPi + H+ + cAMP  (cytosol)
   Genes: 47715__SBML_DOTZSBML_DOT__peg_._2156 or 47715__SBML_DOTZSBML_DOT__peg_._2156

44. 2',3'-Cyclic AMP 3'-nucleotidohydrolase (rxn02521_c), EC 3.1.4.16
   H2O + 2',3'-Cyclic AMP => H+ + 3'-AMP  (cytosol)
   Genes: 47715__SBML_DOTZSBML_DOT__peg_._1469

45. 2',3'-Cyclic GMP 3'-nucleotidohydrolase (rxn03483_c), EC 3.1.4.16
   H2O + 2',3'-Cyclic GMP => H+ + Gp  (cytosol)
   Genes: 47715__SBML_DOTZSBML_DOT__peg_._1469

46. ATP:adenosine 5'-phosphotransferase (rxn00134_c), EC 2.7.1.20, 2.7.1.74
   ATP + Adenosine <=> ADP + AMP + H+  (cytosol)
   Genes: 47715__SBML_DOTZSBML_DOT__peg_._962

47. 2'-Deoxyguanosine 5'-diphosphate:oxidized-thioredoxin 2'-oxidoreductase (rxn05233_c), EC 1.17.4.1
   GDP + trdrd => H2O + dGDP + trdox  (cytosol)
   Genes: 47715__SBML_DOTZSBML_DOT__peg_._1518 and 47715__SBML_DOTZSBML_DOT__peg_._726 and 47715__SBML_DOTZSBML_DOT__peg_._727

48. 5-Hydroxyisourate amidohydrolase (rxn04453_c), EC 3.5.2.17
   H2O + 5-Hydroxyisourate => H+ + 5-Hydroxy-2-oxo-4-ureido-2,5-dihydro-1H-imidazole-5-carboxylate  (cytosol)
   Genes: 47715__SBML_DOTZSBML_DOT__peg_._712

49. rxn04457 (rxn04457_c)
   5-Hydroxy-2-oxo-4-ureido-2,5-dihydro-1H-imidazole-5-carboxylate => CO2 + (R)-Allantoin  (cytosol)

50. Deoxyadenosine aminohydrolase (rxn01858_c), EC 3.5.4.4
   H2O + H+ + Deoxyadenosine => NH3 + Deoxyinosine  (cytosol)
   Genes: 47715__SBML_DOTZSBML_DOT__peg_._156

51. Adenosine aminohydrolase (rxn01137_c), EC 3.5.4.4
   H2O + H+ + Adenosine => NH3 + Inosine  (cytosol)
   Genes: 47715__SBML_DOTZSBML_DOT__peg_._156

52. 2'-Deoxyadenosine 5'-triphosphate:oxydized-thioredoxin 2'-oxidoreductase (rxn05232_c), EC 1.17.4.2
   ATP + trdrd => H2O + dATP + trdox  (cytosol)
   Genes: 47715__SBML_DOTZSBML_DOT__peg_._1861